One subsystem of ViNE_precursor (diCenzo-GC/ViNE_Reconstruction), a genome-scale metabolic model of an organism or community that the file does not name: 30 reactions and 60 genes.

reaction | equation | compartment | EC | gene rule | PMID
2-oxoisovalerate dehydrogenase (acylating) | NoduleI_CO-A + NoduleI_NAD + NoduleI_2-KETO-ISOVALERATE → NoduleI_CARBON-DIOXIDE + NoduleI_NADH + NoduleI_ISOBUTYRYL-COA | M | - | NoduleI_MtrunA17Chr3g0130311 or NoduleI_MtrunA17Chr3g0125611 or NoduleI_MtrunA17Chr8g0371741 or NoduleI_MtrunA17Chr4g0009631 | -
isobutyryl-CoA dehydrogenase | NoduleI_ISOBUTYRYL-COA + NoduleI_FAD → NoduleI_FADH2 + NoduleI_METHACRYLYL-COA | M | - | NoduleI_MtrunA17Chr4g0029681 | -
Methylacrylyl-CoA hydratase | NoduleI_WATER + NoduleI_METHACRYLYL-COA → NoduleI_CPD-12173 | M | - | NoduleI_MtrunA17Chr4g0068451 | -
3-hydroxyisobutyryl-CoA hydrolase | NoduleI_WATER + NoduleI_CPD-12173 → NoduleI_PROTON + NoduleI_CO-A + NoduleI_CPD-12175 | M | - | NoduleI_MtrunA17Chr8g0337981 or NoduleI_MtrunA17Chr8g0337991 or NoduleI_MtrunA17Chr8g0338001 or NoduleI_MtrunA17Chr3g0095921 | -
RXN-11213 | NoduleI_CO-A + NoduleI_WATER + NoduleI_NAD + NoduleI_CH3-MALONATE-S-ALD → NoduleI_PROTON + NoduleI_NADH + NoduleI_HCO3 + NoduleI_PROPIONYL-COA | M | - | NoduleI_MtrunA17Chr2g0279751 or NoduleI_MtrunA17Chr4g0049641 | -
3-hydroxyisobutyrate dehydrogenase | NoduleI_NAD + NoduleI_CPD-12175 → NoduleI_PROTON + NoduleI_NADH + NoduleI_CH3-MALONATE-S-ALD | M | - | - | -
2-oxoisovalerate dehydrogenase (acylating) | NoduleIId_CO-A + NoduleIId_NAD + NoduleIId_2-KETO-ISOVALERATE → NoduleIId_CARBON-DIOXIDE + NoduleIId_NADH + NoduleIId_ISOBUTYRYL-COA | M | - | NoduleIId_MtrunA17Chr3g0130311 or NoduleIId_MtrunA17Chr3g0125611 or NoduleIId_MtrunA17Chr8g0371741 or NoduleIId_MtrunA17Chr4g0009631 | -
isobutyryl-CoA dehydrogenase | NoduleIId_ISOBUTYRYL-COA + NoduleIId_FAD → NoduleIId_FADH2 + NoduleIId_METHACRYLYL-COA | M | - | NoduleIId_MtrunA17Chr4g0029681 | -
Methylacrylyl-CoA hydratase | NoduleIId_WATER + NoduleIId_METHACRYLYL-COA → NoduleIId_CPD-12173 | M | - | NoduleIId_MtrunA17Chr4g0068451 | -
3-hydroxyisobutyryl-CoA hydrolase | NoduleIId_WATER + NoduleIId_CPD-12173 → NoduleIId_PROTON + NoduleIId_CO-A + NoduleIId_CPD-12175 | M | - | NoduleIId_MtrunA17Chr8g0337981 or NoduleIId_MtrunA17Chr8g0337991 or NoduleIId_MtrunA17Chr8g0338001 or NoduleIId_MtrunA17Chr3g0095921 | -
RXN-11213 | NoduleIId_CO-A + NoduleIId_WATER + NoduleIId_NAD + NoduleIId_CH3-MALONATE-S-ALD → NoduleIId_PROTON + NoduleIId_NADH + NoduleIId_HCO3 + NoduleIId_PROPIONYL-COA | M | - | NoduleIId_MtrunA17Chr2g0279751 or NoduleIId_MtrunA17Chr4g0049641 | -
3-hydroxyisobutyrate dehydrogenase | NoduleIId_NAD + NoduleIId_CPD-12175 → NoduleIId_PROTON + NoduleIId_NADH + NoduleIId_CH3-MALONATE-S-ALD | M | - | - | -
2-oxoisovalerate dehydrogenase (acylating) | NoduleIIp_CO-A + NoduleIIp_NAD + NoduleIIp_2-KETO-ISOVALERATE → NoduleIIp_CARBON-DIOXIDE + NoduleIIp_NADH + NoduleIIp_ISOBUTYRYL-COA | M | - | NoduleIIp_MtrunA17Chr3g0130311 or NoduleIIp_MtrunA17Chr3g0125611 or NoduleIIp_MtrunA17Chr8g0371741 or NoduleIIp_MtrunA17Chr4g0009631 | -
isobutyryl-CoA dehydrogenase | NoduleIIp_ISOBUTYRYL-COA + NoduleIIp_FAD → NoduleIIp_FADH2 + NoduleIIp_METHACRYLYL-COA | M | - | NoduleIIp_MtrunA17Chr4g0029681 | -
Methylacrylyl-CoA hydratase | NoduleIIp_WATER + NoduleIIp_METHACRYLYL-COA → NoduleIIp_CPD-12173 | M | - | NoduleIIp_MtrunA17Chr4g0068451 | -
3-hydroxyisobutyryl-CoA hydrolase | NoduleIIp_WATER + NoduleIIp_CPD-12173 → NoduleIIp_PROTON + NoduleIIp_CO-A + NoduleIIp_CPD-12175 | M | - | NoduleIIp_MtrunA17Chr8g0337981 or NoduleIIp_MtrunA17Chr8g0337991 or NoduleIIp_MtrunA17Chr8g0338001 or NoduleIIp_MtrunA17Chr3g0095921 | -
RXN-11213 | NoduleIIp_CO-A + NoduleIIp_WATER + NoduleIIp_NAD + NoduleIIp_CH3-MALONATE-S-ALD → NoduleIIp_PROTON + NoduleIIp_NADH + NoduleIIp_HCO3 + NoduleIIp_PROPIONYL-COA | M | - | NoduleIIp_MtrunA17Chr2g0279751 or NoduleIIp_MtrunA17Chr4g0049641 | -
3-hydroxyisobutyrate dehydrogenase | NoduleIIp_NAD + NoduleIIp_CPD-12175 → NoduleIIp_PROTON + NoduleIIp_NADH + NoduleIIp_CH3-MALONATE-S-ALD | M | - | - | -
2-oxoisovalerate dehydrogenase (acylating) | NoduleIZ_CO-A + NoduleIZ_NAD + NoduleIZ_2-KETO-ISOVALERATE → NoduleIZ_CARBON-DIOXIDE + NoduleIZ_NADH + NoduleIZ_ISOBUTYRYL-COA | M | - | NoduleIZ_MtrunA17Chr3g0130311 or NoduleIZ_MtrunA17Chr3g0125611 or NoduleIZ_MtrunA17Chr8g0371741 or NoduleIZ_MtrunA17Chr4g0009631 | -
isobutyryl-CoA dehydrogenase | NoduleIZ_ISOBUTYRYL-COA + NoduleIZ_FAD → NoduleIZ_FADH2 + NoduleIZ_METHACRYLYL-COA | M | - | NoduleIZ_MtrunA17Chr4g0029681 | -
Methylacrylyl-CoA hydratase | NoduleIZ_WATER + NoduleIZ_METHACRYLYL-COA → NoduleIZ_CPD-12173 | M | - | NoduleIZ_MtrunA17Chr4g0068451 | -
3-hydroxyisobutyryl-CoA hydrolase | NoduleIZ_WATER + NoduleIZ_CPD-12173 → NoduleIZ_PROTON + NoduleIZ_CO-A + NoduleIZ_CPD-12175 | M | - | NoduleIZ_MtrunA17Chr8g0337981 or NoduleIZ_MtrunA17Chr8g0337991 or NoduleIZ_MtrunA17Chr8g0338001 or NoduleIZ_MtrunA17Chr3g0095921 | -
RXN-11213 | NoduleIZ_CO-A + NoduleIZ_WATER + NoduleIZ_NAD + NoduleIZ_CH3-MALONATE-S-ALD → NoduleIZ_PROTON + NoduleIZ_NADH + NoduleIZ_HCO3 + NoduleIZ_PROPIONYL-COA | M | - | NoduleIZ_MtrunA17Chr2g0279751 or NoduleIZ_MtrunA17Chr4g0049641 | -
3-hydroxyisobutyrate dehydrogenase | NoduleIZ_NAD + NoduleIZ_CPD-12175 → NoduleIZ_PROTON + NoduleIZ_NADH + NoduleIZ_CH3-MALONATE-S-ALD | M | - | - | -
2-oxoisovalerate dehydrogenase (acylating) | NoduleIII_CO-A + NoduleIII_NAD + NoduleIII_2-KETO-ISOVALERATE → NoduleIII_CARBON-DIOXIDE + NoduleIII_NADH + NoduleIII_ISOBUTYRYL-COA | M | - | NoduleIII_MtrunA17Chr3g0130311 or NoduleIII_MtrunA17Chr3g0125611 or NoduleIII_MtrunA17Chr8g0371741 or NoduleIII_MtrunA17Chr4g0009631 | -
isobutyryl-CoA dehydrogenase | NoduleIII_ISOBUTYRYL-COA + NoduleIII_FAD → NoduleIII_FADH2 + NoduleIII_METHACRYLYL-COA | M | - | NoduleIII_MtrunA17Chr4g0029681 | -
Methylacrylyl-CoA hydratase | NoduleIII_WATER + NoduleIII_METHACRYLYL-COA → NoduleIII_CPD-12173 | M | - | NoduleIII_MtrunA17Chr4g0068451 | -
3-hydroxyisobutyryl-CoA hydrolase | NoduleIII_WATER + NoduleIII_CPD-12173 → NoduleIII_PROTON + NoduleIII_CO-A + NoduleIII_CPD-12175 | M | - | NoduleIII_MtrunA17Chr8g0337981 or NoduleIII_MtrunA17Chr8g0337991 or NoduleIII_MtrunA17Chr8g0338001 or NoduleIII_MtrunA17Chr3g0095921 | -
RXN-11213 | NoduleIII_CO-A + NoduleIII_WATER + NoduleIII_NAD + NoduleIII_CH3-MALONATE-S-ALD → NoduleIII_PROTON + NoduleIII_NADH + NoduleIII_HCO3 + NoduleIII_PROPIONYL-COA | M | - | NoduleIII_MtrunA17Chr2g0279751 or NoduleIII_MtrunA17Chr4g0049641 | -
3-hydroxyisobutyrate dehydrogenase | NoduleIII_NAD + NoduleIII_CPD-12175 → NoduleIII_PROTON + NoduleIII_NADH + NoduleIII_CH3-MALONATE-S-ALD | M | - | - | -

Genes: NoduleI_MtrunA17Chr3g0130311, NoduleI_MtrunA17Chr3g0125611, NoduleI_MtrunA17Chr8g0371741, NoduleI_MtrunA17Chr4g0009631, NoduleI_MtrunA17Chr8g0337981, NoduleI_MtrunA17Chr8g0337991, NoduleI_MtrunA17Chr8g0338001, NoduleI_MtrunA17Chr3g0095921, NoduleI_MtrunA17Chr4g0029681, NoduleI_MtrunA17Chr4g0068451, NoduleI_MtrunA17Chr2g0279751, NoduleI_MtrunA17Chr4g0049641, NoduleIId_MtrunA17Chr3g0130311, NoduleIId_MtrunA17Chr3g0125611, NoduleIId_MtrunA17Chr8g0371741, NoduleIId_MtrunA17Chr4g0009631, NoduleIId_MtrunA17Chr8g0337981, NoduleIId_MtrunA17Chr8g0337991, NoduleIId_MtrunA17Chr8g0338001, NoduleIId_MtrunA17Chr3g0095921, NoduleIId_MtrunA17Chr4g0029681, NoduleIId_MtrunA17Chr4g0068451, NoduleIId_MtrunA17Chr2g0279751, NoduleIId_MtrunA17Chr4g0049641, NoduleIIp_MtrunA17Chr3g0130311, NoduleIIp_MtrunA17Chr3g0125611, NoduleIIp_MtrunA17Chr8g0371741, NoduleIIp_MtrunA17Chr4g0009631, NoduleIIp_MtrunA17Chr8g0337981, NoduleIIp_MtrunA17Chr8g0337991, NoduleIIp_MtrunA17Chr8g0338001, NoduleIIp_MtrunA17Chr3g0095921, NoduleIIp_MtrunA17Chr4g0029681, NoduleIIp_MtrunA17Chr4g0068451, NoduleIIp_MtrunA17Chr2g0279751, NoduleIIp_MtrunA17Chr4g0049641, NoduleIZ_MtrunA17Chr3g0130311, NoduleIZ_MtrunA17Chr3g0125611, NoduleIZ_MtrunA17Chr8g0371741, NoduleIZ_MtrunA17Chr4g0009631, NoduleIZ_MtrunA17Chr8g0337981, NoduleIZ_MtrunA17Chr8g0337991, NoduleIZ_MtrunA17Chr8g0338001, NoduleIZ_MtrunA17Chr3g0095921, NoduleIZ_MtrunA17Chr4g0029681, NoduleIZ_MtrunA17Chr4g0068451, NoduleIZ_MtrunA17Chr2g0279751, NoduleIZ_MtrunA17Chr4g0049641, NoduleIII_MtrunA17Chr3g0130311, NoduleIII_MtrunA17Chr3g0125611, NoduleIII_MtrunA17Chr8g0371741, NoduleIII_MtrunA17Chr4g0009631, NoduleIII_MtrunA17Chr8g0337981, NoduleIII_MtrunA17Chr8g0337991, NoduleIII_MtrunA17Chr8g0338001, NoduleIII_MtrunA17Chr3g0095921, NoduleIII_MtrunA17Chr4g0029681, NoduleIII_MtrunA17Chr4g0068451, NoduleIII_MtrunA17Chr2g0279751, NoduleIII_MtrunA17Chr4g0049641

Subsystem: valine degradation I